1321939.6 (emmamglass/PATHGENN): Glycerolipid metabolism
Organism: Helicobacter pylori UM037
3 reactions and 4 genes.
The model file names no subsystems; reactions are grouped by the subsystem or pathway that their identifiers have in BiGG, VMH, KEGG or MetaCyc, so a group may be only a fragment of its pathway.
Identifiers like mhw:ACT01_07725 are KEGG genes, often of other species, which seem to stand in for this genome's matching genes.

1. Phosphatidylglycerol:Membrane-Derived-Oligosaccharide-D-Glucose Glycerophosphotransferase (rxn06850_c), EC 2.7.8.20
   Diglucosyl-diacylglycerol + Phosphatidylglycerol <-> Glycerophosphoglycoglycerolipid + 1,2-Diacyl-sn-glycerol  (cytosol)
   Genes: mhw:ACT01_07725 or rxy:Rxyl_0854

2. ATP:1,2-diacylglycerol 3-phosphotransferase (rxn06139_c), EC 2.7.1.107
   1,2-Diacyl-sn-glycerol + ATP <-> 1,2-diacyl-sn-glycerol 3-phosphate + ADP + H+  (cytosol)
   Genes: hpyi:K750_05780

3. UDPglucose:1,2-diacylglycerol 3-D-glucosyltransferase (rxn06219_c), EC 2.4.1.157, 2.4.1.336
   UDP-glucose + 1,2-Diacyl-sn-glycerol <-> Glcbeta1->3acyl2Gro + UDP  (cytosol)
   Genes: mpz:Marpi_0366